Pathway: Metabolic pathways - Escherichia coli O9 HS (commensal) (part 2 of 10)
KEGG pathway ecx01100
Organism: Escherichia coli O9 HS (commensal) (Prokaryotes > Bacteria > Enterobacteria > Escherichia)
Projected from a reference pathway through KEGG orthologs, so not all of it need apply to this organism.

## De novo purine biosynthesis, PRPP + glutamine => IMP (module M00048, complete in this genome)
Step 10: 1-(5'-Phosphoribosyl)-5-amino-4-imidazolecarboxamide <=> 1-(5'-Phosphoribosyl)-5-formamido-4-imidazolecarboxamide. 10-Formyltetrahydrofolate + 1-(5'-Phosphoribosyl)-5-amino-4-imidazolecarboxamide <=> Tetrahydrofolate + 1-(5'-Phosphoribosyl)-5-formamido-4-imidazolecarboxamide (R04560, EC 2.1.2.3). Catalysed by phosphoribosylaminoimidazolecarboxamide formyltransferase / IMP cyclohydrolase: purH (EcHS_A4240).
Step 11: 1-(5'-Phosphoribosyl)-5-formamido-4-imidazolecarboxamide <=> IMP. IMP + H2O <=> 1-(5'-Phosphoribosyl)-5-formamido-4-imidazolecarboxamide (R01127, EC 3.5.4.10). Catalysed by phosphoribosylaminoimidazolecarboxamide formyltransferase / IMP cyclohydrolase: purH.

## Pentose phosphate pathway (Pentose phosphate cycle) (module M00004, complete in this genome)
Step 1: beta-D-Glucose 6-phosphate <=> D-Glucono-1,5-lactone 6-phosphate. beta-D-Glucose 6-phosphate + NADP+ <=> D-Glucono-1,5-lactone 6-phosphate + NADPH + H+ (R02736, EC 1.1.1.363, 1.1.1.49). Catalysed by glucose-6-phosphate 1-dehydrogenase: zwf (EcHS_A1944). Alternatively: beta-D-Glucose 6-phosphate + NAD+ <=> D-Glucono-1,5-lactone 6-phosphate + NADH + H+ (R10907, EC 1.1.1.363). Catalysed by glucose-6-phosphate 1-dehydrogenase: zwf.
Step 2: D-Glucono-1,5-lactone 6-phosphate <=> 6-Phospho-D-gluconate. D-Glucono-1,5-lactone 6-phosphate + H2O <=> 6-Phospho-D-gluconate (R02035, EC 3.1.1.31). Catalysed by 6-phosphogluconolactonase: pgl (EcHS_A0821).
Step 3: 6-Phospho-D-gluconate <=> D-Ribulose 5-phosphate. 6-Phospho-D-gluconate + NADP+ <=> D-Ribulose 5-phosphate + CO2 + NADPH + H+ (R01528, EC 1.1.1.44). Catalysed by 6-phosphogluconate dehydrogenase: gnd (EcHS_A2183). Alternatively: 6-Phospho-D-gluconate + NAD+ <=> D-Ribulose 5-phosphate + CO2 + NADH + H+ (R10221, EC 1.1.1.343). Catalysed by 6-phosphogluconate dehydrogenase: gnd.
Step 4: D-Ribulose 5-phosphate <=> D-Xylulose 5-phosphate (R01529, EC 5.1.3.1). Catalysed by ribulose-phosphate 3-epimerase: rpe (EcHS_A3582).
Step 5: From the product of step 3: D-Ribulose 5-phosphate <=> D-Ribose 5-phosphate. D-Ribose 5-phosphate <=> D-Ribulose 5-phosphate (R01056, EC 5.3.1.6). Catalysed by ribose 5-phosphate isomerase A: rpiA (EcHS_A3072); ribose 5-phosphate isomerase B: EcHS_A4331.
Step 6: D-Ribose 5-phosphate + D-Xylulose 5-phosphate <=> Sedoheptulose 7-phosphate + D-Glyceraldehyde 3-phosphate. Sedoheptulose 7-phosphate + D-Glyceraldehyde 3-phosphate <=> D-Ribose 5-phosphate + D-Xylulose 5-phosphate (R01641, EC 2.2.1.1). Catalysed by transketolase: tktB (EcHS_A2594), tkt (EcHS_A3093).
Step 7: Sedoheptulose 7-phosphate + D-Glyceraldehyde 3-phosphate <=> D-Erythrose 4-phosphate + D-Fructose 6-phosphate (R08575, EC 2.2.1.2). Catalysed by transaldolase: tal2 (EcHS_A0009), tal1 (EcHS_A2593).
Step 8: D-Erythrose 4-phosphate + D-Xylulose 5-phosphate <=> D-Fructose 6-phosphate + D-Glyceraldehyde 3-phosphate. D-Fructose 6-phosphate + D-Glyceraldehyde 3-phosphate <=> D-Erythrose 4-phosphate + D-Xylulose 5-phosphate (R01067, EC 2.2.1.1). Catalysed by transketolase: tktB, tkt.
Step 9: D-Fructose 6-phosphate <=> alpha-D-Glucose 6-phosphate. alpha-D-Glucose 6-phosphate <=> D-Fructose 6-phosphate (R13199, EC 5.3.1.9). Catalysed by glucose-6-phosphate isomerase: pgi (EcHS_A4264).
Step 10: alpha-D-Glucose 6-phosphate <=> beta-D-Glucose 6-phosphate (R02739, EC 5.1.3.15, 5.3.1.9). Catalysed by glucose-6-phosphate 1-epimerase: EcHS_A1865; glucose-6-phosphate isomerase: pgi.

## Valine/isoleucine biosynthesis, pyruvate => valine / 2-oxobutanoate => isoleucine (module M00019, complete in this genome)
Step 1: Pyruvate <=> (S)-2-Acetolactate. (S)-2-Acetolactate + CO2 <=> 2 Pyruvate (R00226, EC 2.2.1.6). Catalysed by acetolactate synthase I/II/III large subunit: ilvI (EcHS_A0083), ilvB (EcHS_A3884), ilvG (EcHS_A3985); acetolactate synthase I/III small subunit: ilvH (EcHS_A0084), ilvN (EcHS_A3883); acetolactate synthase II small subunit: ilvM (EcHS_A3986).
Step 2: (S)-2-Acetolactate <=> 3-Hydroxy-3-methyl-2-oxobutanoic acid (R05071, EC 1.1.1.86). Catalysed by ketol-acid reductoisomerase: ilvC (EcHS_A3990).
Step 3: 3-Hydroxy-3-methyl-2-oxobutanoic acid => (R)-2,3-Dihydroxy-3-methylbutanoate. (R)-2,3-Dihydroxy-3-methylbutanoate + NADP+ <=> 3-Hydroxy-3-methyl-2-oxobutanoic acid + NADPH + H+ (R04440, EC 1.1.1.86). Catalysed by ketol-acid reductoisomerase: ilvC.
* Alternative to steps 2-3: (S)-2-Acetolactate => (R)-2,3-Dihydroxy-3-methylbutanoate. (R)-2,3-Dihydroxy-3-methylbutanoate + NADP+ <=> (S)-2-Acetolactate + NADPH + H+ (R04439, EC 1.1.1.86). Catalysed by ketol-acid reductoisomerase: ilvC.
Step 4: (R)-2,3-Dihydroxy-3-methylbutanoate <=> 3-Methyl-2-oxobutanoic acid. (R)-2,3-Dihydroxy-3-methylbutanoate <=> 3-Methyl-2-oxobutanoic acid + H2O (R04441, EC 4.2.1.9). Catalysed by dihydroxy-acid dehydratase: ilvD (EcHS_A3988).
Step 5: 3-Methyl-2-oxobutanoic acid <=> L-Valine. L-Valine + 2-Oxoglutarate <=> 3-Methyl-2-oxobutanoic acid + L-Glutamate (R01214, EC 2.6.1.42). Catalysed by branched-chain amino acid aminotransferase: ilvE (EcHS_A3987).
Step 6: New starting compound: 2-Oxobutanoate <=> (S)-2-Aceto-2-hydroxybutanoate. Pyruvate + 2-Oxobutanoate <=> (S)-2-Aceto-2-hydroxybutanoate + CO2 (R08648, EC 2.2.1.6). Catalysed by acetolactate synthase I/II/III large subunit: ilvI, ilvB, ilvG; acetolactate synthase I/III small subunit: ilvH, ilvN; acetolactate synthase II small subunit: ilvM.
Step 7: (S)-2-Aceto-2-hydroxybutanoate <=> (R)-3-Hydroxy-3-methyl-2-oxopentanoate (R05069, EC 1.1.1.86). Catalysed by ketol-acid reductoisomerase: ilvC.
Step 8: (R)-3-Hydroxy-3-methyl-2-oxopentanoate => (R)-2,3-Dihydroxy-3-methylpentanoate. (R)-2,3-Dihydroxy-3-methylpentanoate + NADP+ <=> (R)-3-Hydroxy-3-methyl-2-oxopentanoate + NADPH + H+ (R05068, EC 1.1.1.86). Catalysed by ketol-acid reductoisomerase: ilvC.
Step 9: (R)-2,3-Dihydroxy-3-methylpentanoate <=> (S)-3-Methyl-2-oxopentanoic acid. (R)-2,3-Dihydroxy-3-methylpentanoate <=> (S)-3-Methyl-2-oxopentanoic acid + H2O (R05070, EC 4.2.1.9). Catalysed by dihydroxy-acid dehydratase: ilvD.
Step 10: (S)-3-Methyl-2-oxopentanoic acid <=> L-Isoleucine. L-Isoleucine + 2-Oxoglutarate <=> (S)-3-Methyl-2-oxopentanoic acid + L-Glutamate (R02199, EC 2.6.1.42). Catalysed by branched-chain amino acid aminotransferase: ilvE.

## Heme biosynthesis, plants and bacteria, glutamate => heme (module M00121, complete in this genome)
Step 1: L-Glutamate <=> L-Glutamyl-tRNA(Glu). tRNA(Glu) + L-Glutamate + ATP <=> L-Glutamyl-tRNA(Glu) + Diphosphate + AMP (R05578, EC 6.1.1.17). Catalysed by glutamyl-tRNA synthetase: gltX (EcHS_A2537).
Step 2: L-Glutamyl-tRNA(Glu) <=> (S)-4-Amino-5-oxopentanoate. L-Glutamyl-tRNA(Glu) + NADPH + H+ <=> (S)-4-Amino-5-oxopentanoate + tRNA(Glu) + NADP+ (R04109, EC 1.2.1.70). Catalysed by glutamyl-tRNA reductase: hemA (EcHS_A1315).
Step 3: (S)-4-Amino-5-oxopentanoate <=> 5-Aminolevulinate. 5-Aminolevulinate <=> (S)-4-Amino-5-oxopentanoate (R02272, EC 5.4.3.8). Catalysed by glutamate-1-semialdehyde 2,1-aminomutase: hemL (EcHS_A0158).
Step 4: 5-Aminolevulinate <=> Porphobilinogen. 2 5-Aminolevulinate <=> Porphobilinogen + 2 H2O (R00036, EC 4.2.1.24). Catalysed by porphobilinogen synthase: hemB (EcHS_A0433).
Step 5: Porphobilinogen <=> Hydroxymethylbilane. 4 Porphobilinogen + H2O <=> Hydroxymethylbilane + 4 Ammonia (R00084, EC 2.5.1.61). Catalysed by hydroxymethylbilane synthase: hemC (EcHS_A4025).
Step 6: Hydroxymethylbilane <=> Uroporphyrinogen III. Hydroxymethylbilane <=> Uroporphyrinogen III + H2O (R03165, EC 4.2.1.75). Catalysed by uroporphyrinogen-III synthase: hemD (EcHS_A4024).
Step 7: Uroporphyrinogen III <=> Coproporphyrinogen III. Uroporphyrinogen III <=> Coproporphyrinogen III + 4 CO2 (R03197, EC 4.1.1.37). Catalysed by uroporphyrinogen decarboxylase: hemE (EcHS_A4231).
Step 8: Coproporphyrinogen III <=> Protoporphyrinogen IX. Coproporphyrinogen III + Oxygen <=> Protoporphyrinogen IX + 2 CO2 + 2 H2O (R03220, EC 1.3.3.3). Catalysed by coproporphyrinogen III oxidase: hemF (EcHS_A2573). Alternatively: Coproporphyrinogen III + 2 S-Adenosyl-L-methionine <=> Protoporphyrinogen IX + 2 CO2 + 2 L-Methionine + 2 5'-Deoxyadenosine (R06895, EC 1.3.98.3). Catalysed by oxygen-independent coproporphyrinogen III oxidase: hemN (EcHS_A4092).
Step 9: Protoporphyrinogen IX <=> Protoporphyrin. Protoporphyrinogen IX + 3 Quinone <=> Protoporphyrin + 3 Hydroquinone (R09489, EC 1.3.5.3). Catalysed by menaquinone-dependent protoporphyrinogen oxidase: hemG (EcHS_A4073).
Step 10: Protoporphyrin <=> Heme. Protoporphyrin + Fe2+ <=> Heme + 2 H+ (R00310, EC 4.98.1.1). Catalysed by protoporphyrin/coproporphyrin ferrochelatase: hemH (EcHS_A0552).

## Histidine biosynthesis, PRPP => histidine (module M00026, complete in this genome)
Step 1: 5-Phospho-alpha-D-ribose 1-diphosphate <=> 1-(5-Phospho-D-ribosyl)-ATP. 1-(5-Phospho-D-ribosyl)-ATP + Diphosphate <=> ATP + 5-Phospho-alpha-D-ribose 1-diphosphate (R01071, EC 2.4.2.17). Catalysed by ATP phosphoribosyltransferase: hisG (EcHS_A2158).
Step 2: 1-(5-Phospho-D-ribosyl)-ATP <=> Phosphoribosyl-AMP. 1-(5-Phospho-D-ribosyl)-ATP + H2O <=> Phosphoribosyl-AMP + Diphosphate (R04035, EC 3.6.1.31). Catalysed by phosphoribosyl-AMP cyclohydrolase / phosphoribosyl-ATP pyrophosphohydrolase: hisIE (EcHS_A2165).
Step 3: Phosphoribosyl-AMP <=> 5-(5-Phospho-D-ribosylaminoformimino)-1-(5-phosphoribosyl)-imidazole-4-carboxamide. Phosphoribosyl-AMP + H2O <=> 5-(5-Phospho-D-ribosylaminoformimino)-1-(5-phosphoribosyl)-imidazole-4-carboxamide (R04037, EC 3.5.4.19). Catalysed by phosphoribosyl-AMP cyclohydrolase / phosphoribosyl-ATP pyrophosphohydrolase: hisIE.
Step 4: 5-(5-Phospho-D-ribosylaminoformimino)-1-(5-phosphoribosyl)-imidazole-4-carboxamide <=> N-(5'-Phospho-D-1'-ribulosylformimino)-5-amino-1-(5''-phospho-D-ribosyl)-4-imidazolecarboxamide (R04640, EC 5.3.1.16). Catalysed by phosphoribosylformimino-5-aminoimidazole carboxamide ribotide isomerase: hisA (EcHS_A2163).
Step 5: N-(5'-Phospho-D-1'-ribulosylformimino)-5-amino-1-(5''-phospho-D-ribosyl)-4-imidazolecarboxamide <=> D-erythro-1-(Imidazol-4-yl)glycerol 3-phosphate. N-(5'-Phospho-D-1'-ribulosylformimino)-5-amino-1-(5''-phospho-D-ribosyl)-4-imidazolecarboxamide + L-Glutamine <=> D-erythro-1-(Imidazol-4-yl)glycerol 3-phosphate + 1-(5'-Phosphoribosyl)-5-amino-4-imidazolecarboxamide + L-Glutamate (R04558, EC 4.3.2.10). Catalysed by imidazole glycerol-phosphate synthase subunit HisF: hisF (EcHS_A2164); imidazole glycerol-phosphate synthase subunit HisH: hisH (EcHS_A2162).
Step 6: D-erythro-1-(Imidazol-4-yl)glycerol 3-phosphate <=> 3-(Imidazol-4-yl)-2-oxopropyl phosphate. D-erythro-1-(Imidazol-4-yl)glycerol 3-phosphate <=> 3-(Imidazol-4-yl)-2-oxopropyl phosphate + H2O (R03457, EC 4.2.1.19). Catalysed by imidazoleglycerol-phosphate dehydratase / histidinol-phosphatase: hisB (EcHS_A2161).
Step 7: 3-(Imidazol-4-yl)-2-oxopropyl phosphate <=> L-Histidinol phosphate. L-Histidinol phosphate + 2-Oxoglutarate <=> 3-(Imidazol-4-yl)-2-oxopropyl phosphate + L-Glutamate (R03243, EC 2.6.1.9). Catalysed by histidinol-phosphate aminotransferase: hisC (EcHS_A2160).
Step 8: L-Histidinol phosphate <=> L-Histidinol. L-Histidinol phosphate + H2O <=> L-Histidinol + Orthophosphate (R03013, EC 3.1.3.15). Catalysed by imidazoleglycerol-phosphate dehydratase / histidinol-phosphatase: hisB.
Step 9: L-Histidinol <=> L-Histidinal. L-Histidinol + NAD+ <=> L-Histidinal + NADH + H+ (R03012, EC 1.1.1.23). Catalysed by histidinol dehydrogenase: hisD (EcHS_A2159).
Step 10: L-Histidinal <=> L-Histidine. L-Histidinal + H2O + NAD+ <=> L-Histidine + NADH + H+ (R01163, EC 1.1.1.23). Catalysed by histidinol dehydrogenase: hisD.

## KDO2-lipid A biosynthesis, Raetz pathway, LpxL-LpxM type (module M00060, complete in this genome)
Step 1: UDP-N-acetyl-alpha-D-glucosamine <=> UDP-3-O-(3-hydroxytetradecanoyl)-N-acetylglucosamine. (3R)-3-Hydroxytetradecanoyl-[acyl-carrier protein] + UDP-N-acetyl-alpha-D-glucosamine <=> Acyl-carrier protein + UDP-3-O-(3-hydroxytetradecanoyl)-N-acetylglucosamine (R04567, EC 2.3.1.129). Catalysed by UDP-N-acetylglucosamine acyltransferase: lpxA (EcHS_A0183).
Step 2: UDP-3-O-(3-hydroxytetradecanoyl)-N-acetylglucosamine <=> UDP-3-O-(3-hydroxytetradecanoyl)-D-glucosamine. UDP-3-O-(3-hydroxytetradecanoyl)-N-acetylglucosamine + H2O <=> UDP-3-O-(3-hydroxytetradecanoyl)-D-glucosamine + Acetate (R04587, EC 3.5.1.108). Catalysed by UDP-3-O-[3-hydroxymyristoyl] N-acetylglucosamine deacetylase: lpxC (EcHS_A0102).
Step 3: UDP-3-O-(3-hydroxytetradecanoyl)-D-glucosamine <=> UDP-2,3-bis(3-hydroxytetradecanoyl)glucosamine. UDP-3-O-(3-hydroxytetradecanoyl)-D-glucosamine + (3R)-3-Hydroxytetradecanoyl-[acyl-carrier protein] <=> UDP-2,3-bis(3-hydroxytetradecanoyl)glucosamine + Acyl-carrier protein (R04550, EC 2.3.1.191). Catalysed by UDP-3-O-[3-hydroxymyristoyl] glucosamine N-acyltransferase: lpxD (EcHS_A0181).
Step 4: UDP-2,3-bis(3-hydroxytetradecanoyl)glucosamine <=> Lipid X. UDP-2,3-bis(3-hydroxytetradecanoyl)glucosamine + H2O <=> UMP + Lipid X (R04549, EC 3.6.1.54). Catalysed by UDP-2,3-diacylglucosamine hydrolase: lpxH (EcHS_A0599).
Step 5: UDP-2,3-bis(3-hydroxytetradecanoyl)glucosamine + Lipid X <=> Lipid A disaccharide. UDP-2,3-bis(3-hydroxytetradecanoyl)glucosamine + Lipid X <=> UDP + Lipid A disaccharide (R04606, EC 2.4.1.182). Catalysed by lipid-A-disaccharide synthase: lpxB (EcHS_A0184).
Step 6: Lipid A disaccharide <=> 2,3,2'3'-Tetrakis(3-hydroxytetradecanoyl)-D-glucosaminyl-1,6-beta-D-glucosamine 1,4'-bisphosphate. ATP + Lipid A disaccharide <=> ADP + 2,3,2'3'-Tetrakis(3-hydroxytetradecanoyl)-D-glucosaminyl-1,6-beta-D-glucosamine 1,4'-bisphosphate (R04657, EC 2.7.1.130). Catalysed by tetraacyldisaccharide 4'-kinase: lpxK (EcHS_A1022).
Step 7: 2,3,2'3'-Tetrakis(3-hydroxytetradecanoyl)-D-glucosaminyl-1,6-beta-D-glucosamine 1,4'-bisphosphate <=> 3-Deoxy-D-manno-octulosonyl-lipid IV(A). 2,3,2'3'-Tetrakis(3-hydroxytetradecanoyl)-D-glucosaminyl-1,6-beta-D-glucosamine 1,4'-bisphosphate + CMP-3-deoxy-D-manno-octulosonate <=> 3-Deoxy-D-manno-octulosonyl-lipid IV(A) + CMP (R04658, EC 2.4.99.12). Catalysed by 3-deoxy-D-manno-octulosonic-acid transferase: waaA (EcHS_A3842).
Step 8: 3-Deoxy-D-manno-octulosonyl-lipid IV(A) <=> KDO2-lipid IVA. 3-Deoxy-D-manno-octulosonyl-lipid IV(A) + CMP-3-deoxy-D-manno-octulosonate <=> KDO2-lipid IVA + CMP (R05074, EC 2.4.99.13). Catalysed by 3-deoxy-D-manno-octulosonic-acid transferase: waaA.
Step 9: KDO2-lipid IVA <=> Lauroyl-KDO2-lipid IV(A). Dodecanoyl-[acyl-carrier protein] + KDO2-lipid IVA <=> Lauroyl-KDO2-lipid IV(A) + Acyl-carrier protein (R05146, EC 2.3.1.241). Catalysed by Kdo2-lipid IVA lauroyltransferase/acyltransferase: htrB (EcHS_A1177).
Step 10: Lauroyl-KDO2-lipid IV(A) <=> KDO2-lipid A. Tetradecanoyl-[acp] + Lauroyl-KDO2-lipid IV(A) <=> KDO2-lipid A + Acyl-carrier protein (R05075, EC 2.3.1.243). Catalysed by lauroyl-Kdo2-lipid IVA myristoyltransferase: msbB (EcHS_A1948).

## Glycolysis (Embden-Meyerhof pathway), glucose => pyruvate (module M00001, complete in this genome)
Step 1: alpha-D-Glucose <=> alpha-D-Glucose 6-phosphate. ATP + alpha-D-Glucose <=> ADP + alpha-D-Glucose 6-phosphate (R01786, EC 2.7.1.2). Catalysed by glucokinase: glk (EcHS_A2525).
Step 2: alpha-D-Glucose 6-phosphate <=> D-Fructose 6-phosphate. Reaction R13199 (pgi), as in step 9 of module M00004.
Step 3: D-Fructose 6-phosphate <=> D-Fructose 1,6-bisphosphate. ATP + D-Fructose 6-phosphate <=> ADP + D-Fructose 1,6-bisphosphate (R00756, EC 2.7.1.11). Catalysed by 6-phosphofructokinase 1: pfkA (EcHS_A4146); 6-phosphofructokinase 2: pfkB (EcHS_A1804).
Step 4: D-Fructose 1,6-bisphosphate <=> Glycerone phosphate + D-Glyceraldehyde 3-phosphate (R01068, EC 4.1.2.13). Catalysed by fructose-bisphosphate aldolase, class II: fbaA (EcHS_A3083); fructose-bisphosphate aldolase, class I: fbaB (EcHS_A2233).
Step 5: Glycerone phosphate <=> D-Glyceraldehyde 3-phosphate. D-Glyceraldehyde 3-phosphate <=> Glycerone phosphate (R01015, EC 5.3.1.1). Catalysed by triosephosphate isomerase (TIM): tpiA (EcHS_A4150).
Step 6: D-Glyceraldehyde 3-phosphate <=> 3-Phospho-D-glyceroyl phosphate. D-Glyceraldehyde 3-phosphate + Orthophosphate + NAD+ <=> 3-Phospho-D-glyceroyl phosphate + NADH + H+ (R01061, EC 1.2.1.12). Catalysed by glyceraldehyde 3-phosphate dehydrogenase (phosphorylating): gapC (EcHS_A1499), gapA (EcHS_A1864).
Step 7: 3-Phospho-D-glyceroyl phosphate <=> 3-Phospho-D-glycerate. ATP + 3-Phospho-D-glycerate <=> ADP + 3-Phospho-D-glyceroyl phosphate (R01512, EC 2.7.2.3). Catalysed by phosphoglycerate kinase: pgk (EcHS_A3084).
Step 8: 3-Phospho-D-glycerate <=> 2-Phospho-D-glycerate. 2-Phospho-D-glycerate <=> 3-Phospho-D-glycerate (R01518, EC 5.4.2.11, 5.4.2.12). Catalysed by 2,3-bisphosphoglycerate-dependent phosphoglycerate mutase: gpmA (EcHS_A0809); 2,3-bisphosphoglycerate-independent phosphoglycerate mutase: gpmI (EcHS_A3824); 2,3-bisphosphoglycerate-dependent phosphoglycerate mutase: EcHS_A4631.
Step 9: 2-Phospho-D-glycerate <=> Phosphoenolpyruvate. 2-Phospho-D-glycerate <=> Phosphoenolpyruvate + H2O (R00658, EC 4.2.1.11). Catalysed by enolase 1/2/3: eno (EcHS_A2923).
Step 10: Phosphoenolpyruvate <=> Pyruvate. ATP + Pyruvate <=> ADP + Phosphoenolpyruvate (R00200, EC 2.7.1.40). Catalysed by pyruvate kinase: pykF (EcHS_A1757), pykA (EcHS_A1947).

## Lysine biosynthesis, succinyl-DAP pathway, aspartate => lysine (module M00016, complete in this genome)
Step 1: L-Aspartate <=> 4-Phospho-L-aspartate. ATP + L-Aspartate <=> ADP + 4-Phospho-L-aspartate (R00480, EC 2.7.2.4). Catalysed by aspartate kinase: lysC (EcHS_A4263); bifunctional aspartokinase / homoserine dehydrogenase 1: thrA (EcHS_A0003); bifunctional aspartokinase / homoserine dehydrogenase 2: metL (EcHS_A4174).
Step 2: 4-Phospho-L-aspartate <=> L-Aspartate 4-semialdehyde. L-Aspartate 4-semialdehyde + Orthophosphate + NADP+ <=> 4-Phospho-L-aspartate + NADPH + H+ (R02291, EC 1.2.1.11). Catalysed by aspartate-semialdehyde dehydrogenase: asd (EcHS_A3633).
Step 3: L-Aspartate 4-semialdehyde <=> (2S,4S)-4-Hydroxy-2,3,4,5-tetrahydrodipicolinate. L-Aspartate 4-semialdehyde + Pyruvate <=> (2S,4S)-4-Hydroxy-2,3,4,5-tetrahydrodipicolinate + H2O (R10147, EC 4.3.3.7). Catalysed by 4-hydroxy-tetrahydrodipicolinate synthase: dapA (EcHS_A2610).
Step 4: (2S,4S)-4-Hydroxy-2,3,4,5-tetrahydrodipicolinate <=> 2,3,4,5-Tetrahydrodipicolinate. 2,3,4,5-Tetrahydrodipicolinate + NAD+ + H2O <=> (2S,4S)-4-Hydroxy-2,3,4,5-tetrahydrodipicolinate + NADH + H+ (R04198, EC 1.17.1.8). Catalysed by 4-hydroxy-tetrahydrodipicolinate reductase: dapB (EcHS_A0033). Alternatively: 2,3,4,5-Tetrahydrodipicolinate + NADP+ + H2O <=> (2S,4S)-4-Hydroxy-2,3,4,5-tetrahydrodipicolinate + NADPH + H+ (R04199, EC 1.17.1.8). Catalysed by 4-hydroxy-tetrahydrodipicolinate reductase: dapB.
Step 5: 2,3,4,5-Tetrahydrodipicolinate <=> N-Succinyl-2-L-amino-6-oxoheptanedioate. Succinyl-CoA + 2,3,4,5-Tetrahydrodipicolinate + H2O <=> CoA + N-Succinyl-2-L-amino-6-oxoheptanedioate (R04365, EC 2.3.1.117). Catalysed by 2,3,4,5-tetrahydropyridine-2,6-dicarboxylate N-succinyltransferase: dapD (EcHS_A0168).
Step 6: N-Succinyl-2-L-amino-6-oxoheptanedioate <=> N-Succinyl-LL-2,6-diaminoheptanedioate. N-Succinyl-LL-2,6-diaminoheptanedioate + 2-Oxoglutarate <=> N-Succinyl-2-L-amino-6-oxoheptanedioate + L-Glutamate (R04475, EC 2.6.1.17). Catalysed by acetylornithine/N-succinyldiaminopimelate aminotransferase: argD (EcHS_A3556).
Step 7: N-Succinyl-LL-2,6-diaminoheptanedioate <=> LL-2,6-Diaminoheptanedioate. N-Succinyl-LL-2,6-diaminoheptanedioate + H2O <=> Succinate + LL-2,6-Diaminoheptanedioate (R02734, EC 3.5.1.18). Catalysed by succinyl-diaminopimelate desuccinylase: dapE (EcHS_A2602).
Step 8: LL-2,6-Diaminoheptanedioate <=> meso-2,6-Diaminoheptanedioate (R02735, EC 5.1.1.7). Catalysed by diaminopimelate epimerase: dapF (EcHS_A4034).
Step 9: meso-2,6-Diaminoheptanedioate <=> L-Lysine. meso-2,6-Diaminoheptanedioate <=> L-Lysine + CO2 (R00451, EC 4.1.1.20). Catalysed by diaminopimelate decarboxylase: lysA (EcHS_A2985).

## Methionine biosynthesis, aspartate => homoserine => methionine (module M00017, complete in this genome)
Step 1: L-Aspartate <=> 4-Phospho-L-aspartate. Reaction R00480 (lysC, thrA, metL), as in step 1 of module M00016.
Step 2: 4-Phospho-L-aspartate <=> L-Aspartate 4-semialdehyde. Reaction R02291 (asd), as in step 2 of module M00016.
Step 3: L-Aspartate 4-semialdehyde <=> L-Homoserine. L-Homoserine + NAD+ <=> L-Aspartate 4-semialdehyde + NADH + H+ (R01773, EC 1.1.1.3). Catalysed by bifunctional aspartokinase / homoserine dehydrogenase 1: thrA; bifunctional aspartokinase / homoserine dehydrogenase 2: metL. Alternatively: L-Homoserine + NADP+ <=> L-Aspartate 4-semialdehyde + NADPH + H+ (R01775, EC 1.1.1.3). Catalysed by bifunctional aspartokinase / homoserine dehydrogenase 1: thrA; bifunctional aspartokinase / homoserine dehydrogenase 2: metL.
Step 4: L-Homoserine <=> O-Succinyl-L-homoserine. Succinyl-CoA + L-Homoserine <=> CoA + O-Succinyl-L-homoserine (R01777, EC 2.3.1.46). Catalysed by homoserine O-succinyltransferase/O-acetyltransferase: metA (EcHS_A4247).
Step 5: O-Succinyl-L-homoserine <=> L-Cystathionine. O-Succinyl-L-homoserine + L-Cysteine <=> L-Cystathionine + Succinate (R03260, EC 2.5.1.48). Catalysed by cystathionine gamma-synthase: metB (EcHS_A4172).
Step 6: From the product of step 3: L-Homoserine <=> O-Phospho-L-homoserine. ATP + L-Homoserine <=> ADP + O-Phospho-L-homoserine (R01771, EC 2.7.1.39). Catalysed by homoserine kinase: thrB (EcHS_A0004).
Step 7: O-Phospho-L-homoserine <=> L-Cystathionine. Reaction R13363. No gene is listed for this step.
Step 8: L-Cystathionine <=> L-Homocysteine. L-Cystathionine + H2O <=> L-Homocysteine + Ammonia + Pyruvate (R01286, EC 4.4.1.13). Catalysed by cysteine-S-conjugate beta-lyase: metC (EcHS_A3186); cysteine-S-conjugate beta-lyase: malY (EcHS_A1697).
Step 9: L-Homocysteine <=> L-Methionine. 5-Methyltetrahydrofolate + L-Homocysteine <=> Tetrahydrofolate + L-Methionine (R00946, EC 2.1.1.13). Catalysed by 5-methyltetrahydrofolate--homocysteine methyltransferase: metH (EcHS_A4255). Alternatively: 5-Methyltetrahydropteroyltri-L-glutamate + L-Homocysteine <=> Tetrahydropteroyltri-L-glutamate + L-Methionine (R04405, EC 2.1.1.14). Catalysed by 5-methyltetrahydropteroyltriglutamate--homocysteine methyltransferase: metE (EcHS_A4053).

## Pimeloyl-ACP biosynthesis, BioC-BioH pathway, malonyl-ACP => pimeloyl-ACP (module M00572, complete in this genome)
Step 1: Malonyl-[acyl-carrier protein] <=> Malonyl-[acp] methyl ester. S-Adenosyl-L-methionine + Malonyl-[acyl-carrier protein] <=> S-Adenosyl-L-homocysteine + Malonyl-[acp] methyl ester (R09543, EC 2.1.1.197). Catalysed by malonyl-CoA O-methyltransferase: bioC (EcHS_A0831).
Step 2: Malonyl-[acp] methyl ester <=> 3-Ketoglutaryl-[acp] methyl ester. Malonyl-[acp] methyl ester + Malonyl-[acyl-carrier protein] <=> 3-Ketoglutaryl-[acp] methyl ester + CO2 + Acyl-carrier protein (R10115, EC 2.3.1.179, 2.3.1.41). Catalysed by 3-oxoacyl-[acyl-carrier-protein] synthase I: fabB; 3-oxoacyl-[acyl-carrier-protein] synthase II: fabF.
Step 3: 3-Ketoglutaryl-[acp] methyl ester <=> 3-Hydroxyglutaryl-[acp] methyl ester. 3-Ketoglutaryl-[acp] methyl ester + NADPH + H+ <=> 3-Hydroxyglutaryl-[acp] methyl ester + NADP+ (R10116, EC 1.1.1.100). Catalysed by 3-oxoacyl-[acyl-carrier protein] reductase: fabG.
Step 4: 3-Hydroxyglutaryl-[acp] methyl ester <=> Enoylglutaryl-[acp] methyl ester. 3-Hydroxyglutaryl-[acp] methyl ester <=> Enoylglutaryl-[acp] methyl ester + H2O (R10117, EC 4.2.1.59). Catalysed by 3-hydroxyacyl-[acyl-carrier-protein] dehydratase: fabZ.
Step 5: Enoylglutaryl-[acp] methyl ester <=> Glutaryl-[acp] methyl ester. Enoylglutaryl-[acp] methyl ester + NADPH + H+ <=> Glutaryl-[acp] methyl ester + NADP+ (R10118, EC 1.3.1.10). Catalysed by enoyl-[acyl-carrier protein] reductase I: fabI.
Step 6: Glutaryl-[acp] methyl ester <=> 3-Ketopimeloyl-[acp] methyl ester. Glutaryl-[acp] methyl ester + Malonyl-[acyl-carrier protein] <=> 3-Ketopimeloyl-[acp] methyl ester + CO2 + Acyl-carrier protein (R10119, EC 2.3.1.179, 2.3.1.41). Catalysed by 3-oxoacyl-[acyl-carrier-protein] synthase I: fabB; 3-oxoacyl-[acyl-carrier-protein] synthase II: fabF.
Step 7: 3-Ketopimeloyl-[acp] methyl ester <=> 3-Hydroxypimeloyl-[acp] methyl ester. 3-Ketopimeloyl-[acp] methyl ester + NADPH + H+ <=> 3-Hydroxypimeloyl-[acp] methyl ester + NADP+ (R10120, EC 1.1.1.100). Catalysed by 3-oxoacyl-[acyl-carrier protein] reductase: fabG.
Step 8: 3-Hydroxypimeloyl-[acp] methyl ester <=> Enoylpimeloyl-[acp] methyl ester. 3-Hydroxypimeloyl-[acp] methyl ester <=> Enoylpimeloyl-[acp] methyl ester + H2O (R10121, EC 4.2.1.59). Catalysed by 3-hydroxyacyl-[acyl-carrier-protein] dehydratase: fabZ.
Step 9: Enoylpimeloyl-[acp] methyl ester <=> Pimeloyl-[acyl-carrier protein] methyl ester. Enoylpimeloyl-[acp] methyl ester + NADPH + H+ <=> Pimeloyl-[acyl-carrier protein] methyl ester + NADP+ (R10122, EC 1.3.1.10). Catalysed by enoyl-[acyl-carrier protein] reductase I: fabI.
Step 10: Pimeloyl-[acyl-carrier protein] methyl ester <=> Pimeloyl-[acyl-carrier protein]. Pimeloyl-[acyl-carrier protein] methyl ester + H2O <=> Pimeloyl-[acyl-carrier protein] + Methanol (R09725, EC 3.1.1.85). Catalysed by pimeloyl-[acyl-carrier protein] methyl ester esterase: EcHS_A3609.

## Riboflavin biosynthesis, plants and bacteria, GTP => riboflavin/FMN/FAD (module M00125, complete in this genome)
Step 1: GTP <=> 2,5-Diamino-6-(5-phospho-D-ribosylamino)pyrimidin-4(3H)-one. GTP + 4 H2O <=> Formate + 2,5-Diamino-6-(5-phospho-D-ribosylamino)pyrimidin-4(3H)-one + 2 Orthophosphate (R00425, EC 3.5.4.25). Catalysed by GTP cyclohydrolase II: ribA (EcHS_A1388).
Step 2: 2,5-Diamino-6-(5-phospho-D-ribosylamino)pyrimidin-4(3H)-one <=> 5-Amino-6-(5'-phosphoribosylamino)uracil. 2,5-Diamino-6-(5-phospho-D-ribosylamino)pyrimidin-4(3H)-one + H2O <=> 5-Amino-6-(5'-phosphoribosylamino)uracil + Ammonia (R03459, EC 3.5.4.26). Catalysed by diaminohydroxyphosphoribosylaminopyrimidine deaminase / 5-amino-6-(5-phosphoribosylamino)uracil reductase: ribD (EcHS_A0485).
Step 3: 5-Amino-6-(5'-phosphoribosylamino)uracil <=> 5-Amino-6-(5'-phospho-D-ribitylamino)uracil. 5-Amino-6-(5'-phospho-D-ribitylamino)uracil + NADP+ <=> 5-Amino-6-(5'-phosphoribosylamino)uracil + NADPH + H+ (R03458, EC 1.1.1.193). Catalysed by diaminohydroxyphosphoribosylaminopyrimidine deaminase / 5-amino-6-(5-phosphoribosylamino)uracil reductase: ribD.
Step 4: 5-Amino-6-(5'-phospho-D-ribitylamino)uracil <=> 5-Amino-6-(1-D-ribitylamino)uracil. 5-Amino-6-(5'-phospho-D-ribitylamino)uracil + H2O <=> 5-Amino-6-(1-D-ribitylamino)uracil + Orthophosphate (R07280, EC 3.1.3.104). Catalysed by FMN hydrolase / 5-amino-6-(5-phospho-D-ribitylamino)uracil phosphatase: ybjI (EcHS_A0906); FMN hydrolase / 5-amino-6-(5-phospho-D-ribitylamino)uracil phosphatase: EcHS_A4037.
Step 5: New starting compound: D-Ribulose 5-phosphate <=> L-3,4-Dihydroxybutan-2-one 4-phosphate. D-Ribulose 5-phosphate <=> L-3,4-Dihydroxybutan-2-one 4-phosphate + Formate (R07281, EC 4.1.99.12). Catalysed by 3,4-dihydroxy 2-butanone 4-phosphate synthase: ribB (EcHS_A3219).
Step 6: 5-Amino-6-(1-D-ribitylamino)uracil + L-3,4-Dihydroxybutan-2-one 4-phosphate <=> 6,7-Dimethyl-8-(D-ribityl)lumazine. 5-Amino-6-(1-D-ribitylamino)uracil + L-3,4-Dihydroxybutan-2-one 4-phosphate <=> 6,7-Dimethyl-8-(D-ribityl)lumazine + 2 H2O + Orthophosphate (R04457, EC 2.5.1.78). Catalysed by 6,7-dimethyl-8-ribityllumazine synthase: ribH (EcHS_A0486).
Step 7: 6,7-Dimethyl-8-(D-ribityl)lumazine <=> Riboflavin. 2 6,7-Dimethyl-8-(D-ribityl)lumazine <=> Riboflavin + 5-Amino-6-(1-D-ribitylamino)uracil (R00066, EC 2.5.1.9). Catalysed by riboflavin synthase: ribE (EcHS_A1742).
Step 8: Riboflavin <=> FMN. ATP + Riboflavin <=> ADP + FMN (R00549, EC 2.7.1.26). Catalysed by riboflavin kinase / FMN adenylyltransferase: ribF (EcHS_A0027).
Step 9: FMN <=> FAD. ATP + FMN <=> Diphosphate + FAD (R00161, EC 2.7.7.2). Catalysed by riboflavin kinase / FMN adenylyltransferase: ribF.

## Menaquinone biosynthesis, chorismate (+ polyprenyl-PP) => menaquinol (module M00116, complete in this genome)
Step 1: Chorismate <=> Isochorismate (R01717, EC 5.4.4.2). Catalysed by isochorismate synthase: entC (EcHS_A0644); menaquinone-specific isochorismate synthase: menF (EcHS_A2411).
Step 2: Isochorismate <=> 2-Succinyl-5-enolpyruvyl-6-hydroxy-3-cyclohexene-1-carboxylate. Isochorismate + 2-Oxoglutarate <=> 2-Succinyl-5-enolpyruvyl-6-hydroxy-3-cyclohexene-1-carboxylate + CO2 (R08165, EC 2.2.1.9). Catalysed by 2-succinyl-5-enolpyruvyl-6-hydroxy-3-cyclohexene-1-carboxylate synthase: menD (EcHS_A2410).
Step 3: 2-Succinyl-5-enolpyruvyl-6-hydroxy-3-cyclohexene-1-carboxylate <=> (1R,6R)-6-Hydroxy-2-succinylcyclohexa-2,4-diene-1-carboxylate. 2-Succinyl-5-enolpyruvyl-6-hydroxy-3-cyclohexene-1-carboxylate <=> (1R,6R)-6-Hydroxy-2-succinylcyclohexa-2,4-diene-1-carboxylate + Pyruvate (R08166, EC 4.2.99.20). Catalysed by 2-succinyl-6-hydroxy-2,4-cyclohexadiene-1-carboxylate synthase: EcHS_A2409.
Step 4: (1R,6R)-6-Hydroxy-2-succinylcyclohexa-2,4-diene-1-carboxylate <=> 2-Succinylbenzoate. 2-Succinylbenzoate + H2O <=> (1R,6R)-6-Hydroxy-2-succinylcyclohexa-2,4-diene-1-carboxylate (R04031, EC 4.2.1.113). Catalysed by o-succinylbenzoate synthase: menC (EcHS_A2407).
